One carbon pool by folate in Buchnera aphidicola subsp. Acyrthosiphon pisum (strain 5A)
Subsystem of Path2Models BMID000000140309, a genome-scale metabolic model of Buchnera aphidicola subsp. Acyrthosiphon pisum (strain 5A). It holds 21 reactions and 15 genes.
The model assigns no subsystems; reactions are grouped by the KEGG pathway of their KEGG reaction, so a group may be only a fragment of its pathway. Arrows are two-way because the pipeline did not curate directions.

- (6R)-5,10-methylenetetrahydrofolate + dUMP ⇌ dTMP + dihydrofolate(2-) in the intracellular. 5,10-Methylenetetrahydrofolate:dUMP C-methyltransferase (EC 2.1.1.45), encoded by BUAP5A_433 or MetaCyc_BU440_MONOMER.
- H(+) + NADH(2-) + dihydrofolate(2-) ⇌ (6S)-5,6,7,8-tetrahydrofolate + NAD(+) in the intracellular. 5,6,7,8-tetrahydrofolate:NAD+ oxidoreductase (EC 1.5.1.3), encoded by BUAP5A_141.
- H(+) + NADH(2-) + folate ⇌ dihydrofolate(2-) + NAD(+) in the intracellular. dihydrofolate:NAD+ oxidoreductase (EC 1.5.1.3), encoded by BUAP5A_141.
- H(+) + dihydrofolate(2-) + NADPH ⇌ NADP(+) + (6S)-5,6,7,8-tetrahydrofolate in the intracellular. 5,6,7,8-tetrahydrofolate:NADP+ oxidoreductase (EC 1.5.1.3), encoded by BUAP5A_141 or MetaCyc_BU143_MONOMER.
- H(+) + NADPH + folate ⇌ dihydrofolate(2-) + NADP(+) in the intracellular. dihydrofolate:NADP+ oxidoreductase (EC 1.5.1.3), encoded by BUAP5A_141.
- H(+) + (6R)-5,10-methylenetetrahydrofolate + NADPH ⇌ 5-methyltetrahydrofolate(2-) + NADP(+) in the intracellular. 5-methyltetrahydrofolate:NADP+ oxidoreductase (EC 1.5.1.20, 1.7.99.5), encoded by BUAP5A_045.
- H(+) + NADH(2-) + (6R)-5,10-methylenetetrahydrofolate ⇌ 5-methyltetrahydrofolate(2-) + NAD(+) in the intracellular. 5-methyltetrahydrofolate:NAD+ oxidoreductase (EC 1.5.1.20), encoded by BUAP5A_045 or MetaCyc_BU046_MONOMER.
- L-methionine zwitterion + (6S)-5,6,7,8-tetrahydrofolate ⇌ homocysteine zwitterion + 5-methyltetrahydrofolate(2-) in the intracellular. 5-Methyltetrahydrofolate:L-homocysteine S-methyltransferase (EC 2.1.1.13, 2.1.1.14), encoded by BUAP5A_029 or MetaCyc_BU030_MONOMER.
- 2 H(+) + 2 reduced ferredoxin + (6R)-5,10-methylenetetrahydrofolate ⇌ 2 oxidized ferredoxin + 5-methyltetrahydrofolate(2-) in the intracellular. 5-methyltetrahydrofolate:ferredoxin oxidoreductase (EC 1.5.7.1), encoded by BUAP5A_045.
- 2 H(+) + 2 NADH(2-) + folate ⇌ (6S)-5,6,7,8-tetrahydrofolate + 2 NAD(+) in the intracellular. 5,6,7,8-tetrahydrofolate:NAD+ oxidoreductase (EC 1.5.1.3), encoded by BUAP5A_141.
- (6R)-5,10-methylenetetrahydrofolate + NAD(+) ⇌ NADH(2-) + (6R)-5,10-methenyltetrahydrofolate in the intracellular. 5,10-methylenetetrahydrofolate:NAD+ oxidoreductase (EC 1.5.1.15, 1.5.1.5), encoded by BUAP5A_479.
- H2O + (6R)-5,10-methenyltetrahydrofolate ⇌ H(+) + 10-formyltetrahydrofolate(2-) in the intracellular. 5,10-Methenyltetrahydrofolate 5-hydrolase (decyclizing) (EC 3.5.4.9, 6.3.4.3), encoded by BUAP5A_479 or MetaCyc_BU486_MONOMER.
- 10-formyltetrahydrofolate(2-) + 5-amino-1-(5-phospho-D-ribosyl)imidazole-4-carboxamide(2-) ⇌ 5-formamido-1-(5-phospho-D-ribosyl)imidazole-4-carboxamide(2-) + (6S)-5,6,7,8-tetrahydrofolate in the intracellular. 10-Formyltetrahydrofolate:5'-phosphoribosyl-5-amino-4-imidazolecarboxamide formyltransferase (EC 2.1.2.3), encoded by BUAP5A_030 or MetaCyc_BU031_MONOMER.
- (6R)-5,10-methylenetetrahydrofolate + H2O + glycine ⇌ L-serine + (6S)-5,6,7,8-tetrahydrofolate in the intracellular. 5,10-Methylenetetrahydrofolate:glycine hydroxymethyltransferase (EC 2.1.2.1), encoded by BUAP5A_284 or MetaCyc_BU289_MONOMER.
- (6S)-5,6,7,8-tetrahydrofolate + N-formylmethionyl-tRNA(fMet) ⇌ 10-formyltetrahydrofolate(2-) + Met-tRNA(Met) in the intracellular. 10-Formyltetrahydrofolate:L-methionyl-tRNA N-formyltransferase (EC 2.1.2.9), encoded by BUAP5A_490.
- ATP + formate + (6S)-5,6,7,8-tetrahydrofolate ⇌ 10-formyltetrahydrofolate(2-) + ADP + phosphate in the intracellular. Formate:tetrahydrofolate ligase (ADP-forming) (EC 3.5.4.9, 6.3.4.3), encoded by BUAP5A_030.
- H(+) + N(2)-formyl-N(1)-(5-phospho-D-ribosyl)glycinamide(2-) + (6S)-5,6,7,8-tetrahydrofolate ⇌ 10-formyltetrahydrofolate(2-) + N(1)-(5-phospho-D-ribosyl)glycinamide(1-) in the intracellular. 10-Formyltetrahydrofolate:5'-phosphoribosylglycinamide formyltransferase (EC 2.1.2.2), encoded by BUAP5A_030.
- 2 H(+) + 2 NADPH + folate ⇌ 2 NADP(+) + (6S)-5,6,7,8-tetrahydrofolate in the intracellular. 5,6,7,8-tetrahydrofolate:NADP+ oxidoreductase (EC 1.5.1.3), encoded by BUAP5A_141.
- (6R)-5,10-methylenetetrahydrofolate + NADP(+) ⇌ (6R)-5,10-methenyltetrahydrofolate + NADPH in the intracellular. 5,10-methylenetetrahydrofolate:NADP+ oxidoreductase (EC 1.5.1.5), encoded by BUAP5A_479 or MetaCyc_BU486_MONOMER.
- D-alanine zwitterion + (6R)-5,10-methylenetetrahydrofolate + H2O ⇌ 2-methylserine zwitterion + (6S)-5,6,7,8-tetrahydrofolate in the intracellular. 5,10-Methylenetetrahydrofolate:D-alanine 2-hydroxymethyltransferase (EC 2.1.2.7), encoded by BUAP5A_284.
- NH4(+) + dihydrolipoylprotein + (6R)-5,10-methylenetetrahydrofolate ⇌ (6S)-5,6,7,8-tetrahydrofolate + S(8)-aminomethyldihydrolipoylprotein in the intracellular. S-aminomethyldihydrolipoylprotein:(6S)-tetrahydrofolate aminomethyltransferase (ammonia-forming) (EC 2.1.2.10), encoded by BUAP5A_284.

Genes: BUAP5A_030, MetaCyc_BU031_MONOMER, BUAP5A_433, MetaCyc_BU440_MONOMER, BUAP5A_284, MetaCyc_BU289_MONOMER, BUAP5A_141, MetaCyc_BU143_MONOMER, BUAP5A_045, MetaCyc_BU046_MONOMER, BUAP5A_479, MetaCyc_BU486_MONOMER, BUAP5A_490, BUAP5A_029, MetaCyc_BU030_MONOMER